AGORA2 Escherichia coli EC4422: Valine, leucine, and isoleucine metabolism
Organism: Escherichia coli EC4422
32 reactions and 35 genes.

- 2 isobutyryl-CoA(4-) + O2 → 2 2-Methylprop-2-enoyl-CoA + 2 Water in the cytosol. acyl-CoA dehydrogenase (Isobutiryl-CoA) (EC 1.3.8.1), encoded by ECEC4422_RS22250. MetaNetX MNXR428.
- L-leucine ⇌ (3R)-beta-Leucine in the cytosol. (2S)-alpha-Leucine 2,3-aminomutase, encoded by ECEC4422_RS09820.
- (R)-2,3-Dihydroxy-3-methylbutanoate → 3-methyl-2-oxobutanoate + Water in the cytosol. dihydroxy-acid dehydratase (2,3-dihydroxy-3-methylbutanoate) (EC 4.2.1.9), encoded by 1005528.3.4729.peg. MetaNetX MNXR68691.
- 3-Carboxy-3-hydroxy-4-methylpentanoate + Coenzyme A + proton ⇌ 3-methyl-2-oxobutanoate + Acetyl-CoA + Water in the cytosol. 3-methyl-2-oxobutanoate synthase (EC 2.3.3.13, 4.1.3.12), encoded by 1005528.3.286.peg. MetaNetX MNXR3135.
- 2-Oxoglutarate + L-valine ⇌ 3-methyl-2-oxobutanoate + L-glutamate in the cytosol. Valine Transaminase (EC 2.6.1.42, 2.6.1.6), encoded by 1005528.3.4728_18.peg. KEGG R01214; MetaNetX MNXR96230.
- Pyruvate + L-valine ⇌ 3-methyl-2-oxobutanoate + L-alanine in the cytosol. Valine-pyruvate aminotransferase, reversible (EC 2.6.1.66), encoded by 1005528.3.4491.peg. MetaNetX MNXR5342.
- 2-Oxoglutarate + L-isoleucine ⇌ 3-methyl-2-oxopentanoate + L-glutamate in the cytosol. Isoleucine Transaminase (EC 2.6.1.42), encoded by 1005528.3.4728_18.peg. Rhea 24804; KEGG R02199; MetaNetX MNXR96228.
- 3-methyl-2-oxopentanoate + Coenzyme A + Nicotinamide adenine dinucleotide → 2-methylbutanoyl-CoA(4-) + Carbon dioxide + Nicotinamide adenine dinucleotide - reduced in the cytosol. 2-oxoisovalerate dehydrogenase (acylating; 3-methyl-2-oxopentanoate) (EC 1.2.1.25), no gene assigned. MetaNetX MNXR79602.
- 2 2-methylbutanoyl-CoA(4-) + O2 → 2 2-methylcrotonoyl-CoA(4-) + 2 Water in the cytosol. (S)-2-methylbutanoyl-CoA:oxygen 2,3-oxidoreductase (EC 1.3.8.1), encoded by ECEC4422_RS22250. MetaNetX MNXR79601.
- 2-Oxoglutarate + L-leucine ⇌ 4-methyl-2-oxopentanoate + L-glutamate in the cytosol. Leucine Transaminase (EC 2.6.1.42, 2.6.1.6, 2.6.1.67), encoded by 1005528.3.4728_18.peg. Rhea 18324; KEGG R01090; MetaNetX MNXR96229.
- 4-methyl-2-oxopentanoate + Coenzyme A + Nicotinamide adenine dinucleotide ⇌ Carbon dioxide + Isovaleryl-CoA + Nicotinamide adenine dinucleotide - reduced in the cytosol. 2-oxoisovalerate dehydrogenase (acylating; 4-methyl-2-oxopentaoate) (EC 1.2.1.25), no gene assigned. MetaNetX MNXR3955.
- 3-hydroxy-2-methylpropanoate + Nicotinamide adenine dinucleotide → 2-methyl-3-oxopropanoate + proton + Nicotinamide adenine dinucleotide - reduced in the cytosol. 3 hydroxyisobutyrate dehydrogenase (EC 1.1.1.31), encoded by ECEC4422_RS02125 or ECEC4422_RS09470. MetaNetX MNXR2960.
- D-erythro-3-Methylmalate + Nicotinamide adenine dinucleotide → 2-Oxobutanoate + Carbon dioxide + Nicotinamide adenine dinucleotide - reduced in the cytosol. (2R,3S)-3-methylmalate:NAD+ oxidoreductase, encoded by 1005528.3.285.peg.
- 2-Oxobutanoate + Hydroxy ethyl Thiamin diphosphate ⇌ (S)-2-Aceto-2-hydroxybutanoate + Thiamine diphosphate in the cytosol. (S)-2-Aceto-2-hydroxybutanoate pyruvate-lyase (carboxylating) (EC 2.2.1.6), encoded by 1005528.3.290_6.peg or 1005528.3.291_7.peg or 1005528.3.4638_7.peg or 1005528.3.4639_6.peg or 1005528.3.4726_6.peg or 1005528.3.4727_7.peg. MetaNetX MNXR79679.
- (S)-2-Aceto-2-hydroxybutanoate ⇌ (R)-3-Hydroxy-3-methyl-2-oxopentanoate in the cytosol. (S)-2-Aceto-2-hydroxybutanoate isomerase (EC 1.1.1.86, 5.4.99.3), encoded by (ECEC4422_RS02480 or WP_001301798.1) or (ECEC4422_RS02480 or WP_001301798.1). MetaNetX MNXR76597.
- (R)-2,3-Dihydroxy-3-methylpentanoate + Nicotinamide adenine dinucleotide phosphate ⇌ (R)-3-Hydroxy-3-methyl-2-oxopentanoate + proton + Nicotinamide adenine dinucleotide phosphate - reduced in the cytosol. (R)-2,3-Dihydroxy-3-methylpentanoate:NADP+ oxidoreductase (EC 1.1.1.86), encoded by (ECEC4422_RS02480 or WP_001301798.1) or (WP_001301798.1 or ECEC4422_RS02480). MetaNetX MNXR83171.
- (S)-2-Aceto-2-hydroxybutanoate + proton + Nicotinamide adenine dinucleotide phosphate - reduced ⇌ (R)-2,3-Dihydroxy-3-methylpentanoate + Nicotinamide adenine dinucleotide phosphate in the cytosol. ketol-acid reductoisomerase (2-Acetolactate) (EC 1.1.1.86), encoded by 1005528.3.4732.peg.
- (R)-2,3-Dihydroxy-3-methylpentanoate → 3-methyl-2-oxopentanoate + Water in the cytosol. Dihydroxy-acid dehydratase (2,3-dihydroxy-3-methylpentanoate) (EC 4.2.1.9), encoded by 1005528.3.4729.peg. MetaNetX MNXR79704.
- proton + Pyruvate + Thiamine diphosphate → Carbon dioxide + Hydroxy ethyl Thiamin diphosphate in the cytosol. pyruvatethiamin diphosphate acetaldehydetransferase (EC 2.2.1.6), encoded by ((WP_001301948.1 or ECEC4422_RS23065 or ECEC4422_RS02925 or ECEC4422_RS02505) and (ECEC4422_RS02510 or ECEC4422_RS02920 or ECEC4422_RS23070)) or (ECEC4422_RS22900 or WP_000003820.1) or (WP_000168421.1 or WP_000751612.1). MetaNetX MNXR73600.
- (S)-2-Acetolactate + Thiamine diphosphate ⇌ Hydroxy ethyl Thiamin diphosphate + Pyruvate in the cytosol. 2-Acetolactate pyruvate-lyase (carboxylating) (EC 2.2.1.6), encoded by 1005528.3.290_6.peg or 1005528.3.291_7.peg or 1005528.3.4638_7.peg or 1005528.3.4639_6.peg or 1005528.3.4726_6.peg or 1005528.3.4727_7.peg. MetaNetX MNXR70454.
- proton + 2 Pyruvate → (S)-2-Acetolactate + Carbon dioxide in the cytosol. acetolactate synthase (EC 2.2.1.6), encoded by WP_000168421.1 or WP_000751612.1. MetaNetX MNXR68259.
- (S)-2-Acetolactate ⇌ 2-Oxo-3-hydroxyisovalerate in the cytosol. (S)-2-Acetolactate isomerase (EC 5.4.99.3, 1.1.1.86), encoded by 1005528.3.4732.peg. MetaNetX MNXR74397.
- (R)-2,3-Dihydroxy-3-methylbutanoate + Nicotinamide adenine dinucleotide phosphate ⇌ 2-Oxo-3-hydroxyisovalerate + proton + Nicotinamide adenine dinucleotide phosphate - reduced in the cytosol. ketol-acid reductoisomerase (2,3-dihydroxy-3-methylbutanoate) (EC 1.1.1.86), encoded by 1005528.3.4732.peg. MetaNetX MNXR74267.
- (R)-2,3-Dihydroxy-3-methylbutanoate + Nicotinamide adenine dinucleotide phosphate ⇌ (S)-2-Acetolactate + proton + Nicotinamide adenine dinucleotide phosphate - reduced in the cytosol. ketol-acid reductoisomerase (2,3-dihydroxy-3-methylbutanoate) (EC 1.1.1.86), encoded by 1005528.3.4732.peg. MetaNetX MNXR69294.
- S-Acetyldihydrolipoamide + Thiamine diphosphate → Hydroxy ethyl Thiamin diphosphate + lipoamide in the cytosol. Lipoamide synthase (EC 1.2.4.1), encoded by ECEC4422_RS22900 or WP_000003820.1. MetaNetX MNXR79609.
- 3-Carboxy-2-hydroxy-4-methylpentanoate + Nicotinamide adenine dinucleotide ⇌ 3-Carboxy-4-methyl-2-oxopentanoate + proton + Nicotinamide adenine dinucleotide - reduced in the cytosol. 3-isopropylmalate dehydrogenase (EC 1.1.1.85), encoded by 1005528.3.285.peg. MetaNetX MNXR3132.
- 3-Carboxy-4-methyl-2-oxopentanoate + proton → 4-methyl-2-oxopentanoate + Carbon dioxide in the cytosol. 2-Oxo-4-methyl-3-carboxypentanoate decarboxylation (EC 1.1.1.85), no gene assigned. MetaNetX MNXR3962.
- 3-Carboxy-2-hydroxy-4-methylpentanoate ⇌ 2-Isopropylmaleate + Water in the cytosol. 3-isopropylmalate dehydratase (EC 4.2.1.33), encoded by 1005528.3.283_16.peg or 1005528.3.284_15.peg. MetaNetX MNXR3134.
- 2-Isopropylmaleate + Water ⇌ 3-Carboxy-3-hydroxy-4-methylpentanoate in the cytosol. 2-isopropylmalate hydratase (EC 4.2.1.33), encoded by 1005528.3.283_16.peg or 1005528.3.284_15.peg. MetaNetX MNXR3133.
- 2-methylacetoacetyl-CoA(4-) + Coenzyme A → Acetyl-CoA + Propanoyl-CoA in the cytosol. 2-Methylacetyl-CoA thiolase (EC 2.3.1.16), encoded by ECEC4422_RS09465 or ECEC4422_RS02130. MetaNetX MNXR342.
- proton + (S)-methylmalonyl-CoA(5-) → Carbon dioxide + Propanoyl-CoA in the cytosol. Methylmalonyl Coenzyme A Decarboxylase (EC 4.1.1.9), encoded by WP_000122080.1 or ECEC4422_RS06815. MetaNetX MNXR74464.
- L-erythro-3-Methylmalyl-CoA ⇌ Water + proton + Mesaconyl-CoA in the cytosol. (2R,3S)-2-methylmalyl-CoA hydro-lyase (2-methylfumaryl-CoA-forming), encoded by ECEC4422_RS09470 or ECEC4422_RS02125.